Pathway: Biosynthesis of enediyne antibiotics - Streptomyces sp. TN58
KEGG pathway sttn01059
Organism: Streptomyces sp. TN58 (Prokaryotes > Bacteria > Actinomycetota > Streptomyces)
Derived from the reference map by orthology, which does not show that the pathway is active here.
Class: Metabolism > Metabolism of terpenoids and polyketides

Reactions:
* 3,4-Dihydro-7-hydroxy-2-methylene-3-oxo-2H-1,4-benzoxazine-5-carboxylate <=> 3,4-Dihydro-7-methoxy-2-methylene-3-oxo-2H-1,4-benzoxazine-5-carboxylic acid (R11364, EC 2.1.1.-). Catalysed by O-methyltransferase: BSL84_16275.
* NDP-2-amino-4-oxo-2,6-dideoxy-D-galactose <=> NDP-2-amino-2,6-dideoxy-D-galactose (R11433). Catalysed by NDP-hexose 4-ketoreductase: BSL84_22055.
